META-1 (Salb-GEM): pyruvate fermentation to isobutanol (engineered)
Organism: Streptomyces albus J1074
4 reactions and 6 genes.

1. pyruvate:pyruvate acetaldehydetransferase (decarboxylating);alpha-acetolactate synthase;(S)-2-acetolactate synthase, EC 2.2.1.6
   H+ + 2 pyruvate -> (S)-2-acetolactate + CO2  (system)
   Genes: AGI86759.1 or AGI87709.1 or AGI87710.1

2. (R)-2,3-dihydroxy-3-methylbutanoate isomeroreductase;(2R)-2,3-dihydroxy-3-methylbutanoate:NADP+ oxidoreductase (isomerizing), EC 1.1.1.86
   (S)-2-acetolactate + NADPH + H+ -> (2R)-2,3-dihydroxy-3-methylbutanoate + NADP+  (system)
   Genes: AGI87708.1

3. 2,3-dihydroxy-isovalerate dehydratase;(R)-2,3-dihydroxy-3-methylbutanoate dehydratase, EC 4.2.1.9
   (2R)-2,3-dihydroxy-3-methylbutanoate -> 3-methyl-2-oxobutanoate + H2O  (system)
   Genes: AGI89846.1

4. isobutanol:NAD+ oxidoreductase;isobutanol dehydrogenase, EC 1.1.1.1
   isobutanol + NAD+ <-> isobutanal + NADH + H+  (system)
   Genes: AGI92010.1